Ethylbenzene degradation in Erwinia billingiae (strain Eb661)
Subsystem of Path2Models BMID000000141776, a genome-scale metabolic model of Erwinia billingiae (strain Eb661). It holds 1 reaction and 2 genes.
The model assigns no subsystems; reactions are grouped by the KEGG pathway of their KEGG reaction, so a group may be only a fragment of its pathway. Arrows are two-way because the pipeline did not curate directions.

1. R05506 (MNXR59866_i), EC 2.3.1.-, 2.3.1.16
   CoA + 3-oxo-3-phenylpropionyl-CoA ⇌ acetyl-CoA(4-) + benzoyl-CoA  (intracellular)
   Genes: fadA [EbC_02430] or fadI [EbC_31390]
   KEGG R05506